AGORA2 Acinetobacter baumannii Canada BC1: Ubiquinone and other terpenoid-quinone biosynthesis
Organism: Acinetobacter baumannii Canada BC1
23 reactions and 11 genes.

1. Aminodeoxyfutalosine deaminase
   6-Amino-6-deoxyfutalosine + H2O -> Futalosinate + Ammonium  (cytosol)
   Genes: 903924.3.2084.peg

2. Futalosine hydrolase
   Futalosinate + H2O -> Dehypoxanthine futalosinate + Hypoxanthine  (cytosol)
   Genes: 903924.3.2084.peg

3. Aminodeoxyfutalosine nucleosidase
   6-Amino-6-deoxyfutalosine + H2O -> Adenine + Dehypoxanthine futalosinate + H+  (cytosol)
   Genes: 903924.3.2084.peg

4. S-adenosylmethione:2-demthylmenaquinone methyltransferase (menaquinone 8)
   2-Demethylmenaquinone 8 + S-Adenosyl-L-methionine <-> S-Adenosyl-L-homocysteine + H+ + Menaquinone 8  (cytosol)
   Genes: 903924.3.2333.peg or 903924.3.2866.peg
   MetaNetX MNXR68360

5. 3-demethylubiquinone-9 3-o-methyltransferase, EC 2.1.1.64
   S-Adenosyl-L-methionine + 2-Octaprenyl-3-methyl-5-hydroxy-6-methoxy-1,4-benzoquinone <-> S-Adenosyl-L-homocysteine + Ubiquinone-8  (cytosol)
   Genes: 903924.3.500_11.peg or 903924.3.500_11.peg
   MetaNetX MNXR85363

6. Chorismate pyruvate lyase, EC 4.1.3.40
   chorismate -> 4-hydroxybenzoate + Pyruvate  (cytosol)
   Genes: 903924.3.1785_1.peg
   MetaNetX MNXR1161

7. Hydroxybenzoate octaprenyltransferase, EC 2.5.1.39
   4-hydroxybenzoate + all-trans-Octaprenyl diphosphate -> 3-Octaprenyl-4-hydroxybenzoate + Diphosphate  (cytosol)
   Genes: 903924.3.1784_4.peg
   MetaNetX MNXR55621

8. Octaprenyl-hydroxybenzoate decarboxylase, EC 4.1.1.-
   3-Octaprenyl-4-hydroxybenzoate + H+ -> 2-Octaprenylphenol + CO2  (cytosol)
   Genes: 903924.3.2329_7.peg
   MetaNetX MNXR3978

9. R04987, EC 1.14.13.-
   2-Octaprenylphenol + H+ + NADPH + O2 -> 2-Octaprenyl-6-hydroxyphenol + H2O + NADP+  (cytosol)
   Genes: 903924.3.2976.peg
   MetaNetX MNXR15867

10. 2-octaprenyl-6-hydroxyphenol methylase, EC 2.1.1.222, 2.1.1.64
   2-Octaprenyl-6-hydroxyphenol + S-Adenosyl-L-methionine -> 2-Octaprenyl-6-methoxyphenol + S-Adenosyl-L-homocysteine + H+  (cytosol)
   Genes: 903924.3.500_11.peg or 903924.3.500_11.peg
   MetaNetX MNXR3953

11. 2-octaprenyl-6-methoxyphenol hydroxylase, EC 1.14.13.-
   2-Octaprenyl-6-methoxyphenol + O2 -> 2-Octaprenyl-6-methoxy-1,4-benzoquinone + H2O  (cytosol)
   Genes: 903924.3.2977.peg
   MetaNetX MNXR80794

12. 2-octaprenyl-6-methoxyphenol hydroxylase (anaerobic), EC 1.14.13.-
   2-Octaprenyl-6-methoxyphenol + 2 ATP + 3 H2O + NAD+ -> 2-Octaprenyl-6-methoxy-1,4-benzoquinol + 2 ADP + 3 H+ + NADH + 2 phosphate  (cytosol)

13. 2-Octaprenyl-6-methoxy-benzoquinol methylase, EC 2.1.1.201
   2-Octaprenyl-6-methoxy-1,4-benzoquinol + S-Adenosyl-L-methionine -> 2-Octaprenyl-3-methyl-6-methoxy- 1,4-benzoquinol + S-Adenosyl-L-homocysteine + H+  (cytosol)
   MetaNetX MNXR69584

14. 2-Octaprenyl-3-methyl-6-methoxy-1,4-benzoquinol hydroxylase (anaerobic), EC 1.14.13.-
   2-Octaprenyl-3-methyl-6-methoxy- 1,4-benzoquinol + 2 ATP + 3 H2O + NAD+ -> 2-Octaprenyl-3-methyl-5-hydroxy-6-methoxy-1,4-benzoquinol + 2 ADP + 3 H+ + NADH + 2 phosphate  (cytosol)
   MetaNetX MNXR69587

15. 3-Dimethylubiquinonol 3-methyltransferase, EC 2.1.1.64
   2-Octaprenyl-3-methyl-5-hydroxy-6-methoxy-1,4-benzoquinol + S-Adenosyl-L-methionine -> S-Adenosyl-L-homocysteine + H+ + Ubiquinol-8  (cytosol)
   MetaNetX MNXR1632

16. 2-Octaprenylphenol hydroxylase (anaerobic)
   2-Octaprenylphenol + 2 ATP + 3 H2O + NAD+ -> 2-Octaprenyl-6-hydroxyphenol + 2 ADP + 3 H+ + NADH + 2 phosphate  (cytosol)
   MetaNetX MNXR3981

17. 2 succinyl 6 hydroxy 2 4 cyclohexadiene 1 carboxylate synthase, EC 4.2.99.20, 2.2.1.9
   2-Oxoglutarate + H+ + Isochorismate <-> 2-Succinyl-6-hydroxy-2,4-cyclohexadiene-1-carboxylate + CO2 + Pyruvate  (cytosol)
   MetaNetX MNXR27537

18. O-succinylbenzoate-CoA synthase, EC 4.2.1.-
   2-Succinyl-6-hydroxy-2,4-cyclohexadiene-1-carboxylate -> H2O + o-Succinylbenzoate  (cytosol)
   Genes: 903924.3.3637.peg
   MetaNetX MNXR4945

19. o-succinylbenzoate-CoA ligase, EC 6.2.1.26
   ATP + CoA + o-Succinylbenzoate -> AMP + Diphosphate + O-Succinylbenzoyl-CoA  (cytosol)
   MetaNetX MNXR4944

20. naphthoate synthase, EC 4.1.3.36
   O-Succinylbenzoyl-CoA -> CoA + 1,4-Dihydroxy-2-naphthoate  (cytosol)
   MetaNetX MNXR3857

21. 1,4-dihydroxy-2-naphthoate octaprenyltransferase, EC 2.5.1.74
   1,4-Dihydroxy-2-naphthoate + H+ + all-trans-Octaprenyl diphosphate -> 2-Demethylmenaquinol 8 + CO2 + Diphosphate  (cytosol)
   MetaNetX MNXR55224

22. S-adenosylmethione:2-demthylmenaquinole methyltransferase (menaquinone 8), EC 2.1.1.163
   2-Demethylmenaquinol 8 + S-Adenosyl-L-methionine -> S-Adenosyl-L-homocysteine + H+ + Menaquinol 8  (cytosol)
   MetaNetX MNXR710

23. isochorismate synthase, EC 5.4.99.6
   chorismate <-> Isochorismate  (cytosol)
   Genes: 903924.3.585.peg
   MetaNetX MNXR3070

Genes: 903924.3.2977.peg, 903924.3.2084.peg, 903924.3.2333.peg, 903924.3.2866.peg, 903924.3.1785_1.peg, 903924.3.500_11.peg, 903924.3.1784_4.peg, 903924.3.585.peg, 903924.3.2976.peg, 903924.3.2329_7.peg, 903924.3.3637.peg